One subsystem of target_model_Cluster05_otherks_nrps_t1pks (kaist-sbml/gem), a genome-scale metabolic model of an organism or community that the file does not name: 3 reactions and 11 genes.

- NAD+ + (R)-3-Hydroxybutanoate ⇌ NADH + Acetoacetate + H+ in the cytoplasm. (R)-3-Hydroxybutanoate:NAD+ oxidoreductase (EC 1.1.1.30), encoded by SAP1_RS07595.
- Acetoacetate + CoA + ATP → Acetoacetyl-CoA + AMP + Diphosphate in the cytoplasm. Acetoacetyl-CoA:acetate CoA-transferase, encoded by SAP1_RS23835 or SAP1_RS03320 or SAP1_RS35895.
- Isobutyryl-CoA → Butanoyl-CoA in the cytoplasm. isobutyryl-CoA mutase (irreversible), encoded by (SAP1_RS17955 and SAP1_RS10110 and SAP1_RS10765 and SAP1_RS10760 and SAP1_RS15145 and SAP1_RS10110 and SAP1_RS17555 and SAP1_RS14775) or SAP1_RS17955.

Subsystem: Butanoate Metabolism